One subsystem of Alcanivorax-pacificus (paromita98/RECONSTRUCTION-OF-GENOME-SCALE-METABOLIC-MODEL), a genome-scale metabolic model of Isoalcanivorax pacificus: 3 reactions and 1 gene.

- H+ + O2 + NADPH + N,N-Dimethylaniline <-> H2O + NADP + N,N-Dimethylaniline N-oxide in the cytosol. N,N-dimethylaniline,NADPH:oxygen oxidoreductase(N-oxide-forming) (EC 1.14.13.8, 1.13.12.11), encoded by NZ_CP004387_1_3870512_3869229.
- O2 + NADH + (CH3)3N -> H2O + NAD + (CH3)3NO in the cytosol. N,N,N-trimethylamine,NADPH:oxygen oxidoreductase (N-oxide-forming) (EC 1.14.13.8, 1.13.12.11), encoded by NZ_CP004387_1_3870512_3869229.
- O2 + NADPH + Tamoxifen <-> H2O + NADP + Tamoxifen N-oxide in the cytosol. tamoxifen,NADPH:oxygen oxidoreductase (N-oxide-forming) (EC 1.14.13.8, 1.13.12.11), encoded by NZ_CP004387_1_3870512_3869229.

Subsystem: nicotine degradation IV